One subsystem of Gut microbiome atlas model msp_0455, a genome-scale metabolic model of Candidatus Gastranaerophilales sp1 (metagenomic species pangenome msp_0455): 3 reactions.
The model file names no subsystems; reactions are grouped by the subsystem or pathway that their identifiers have in BiGG, VMH, KEGG or MetaCyc, so a group may be only a fragment of its pathway.

- L-Alanine <=> D-Alanine in the cytosol. L-Alanine racemase (EC 5.1.1.1), no gene assigned.
- 2-Oxoglutarate + D-Alanine <=> Pyruvate + D-Glutamate in the cytosol. D-Alanine:2-oxoglutarate aminotransferase (EC 2.6.1.21), no gene assigned.
- ATP + 2 D-Alanine => ADP + Phosphate + H+ + Ala-Ala in the cytosol. D-AlanineD-Alanine ligase (ADP-forming) (EC 6.3.2.4), no gene assigned.

Subsystem: D-Alanine metabolism